Fatty acid synthesis in an organism or community that the file does not name
Subsystem of SRR9206042.asm1 (Gibbons-Lab/2021_microbiome_course_data), a genome-scale metabolic model of an organism or community that the file does not name. It holds 4 reactions and 6 genes.
The model file names no subsystems; reactions are grouped by the subsystem or pathway that their identifiers have in BiGG, VMH, KEGG or MetaCyc, so a group may be only a fragment of its pathway.

1. Fatty acid biosynthesis (n-C14:1)
   Dodecanoyl-ACP (n-C12:0ACP) + 2 H+ + Malonyl-[acyl-carrier protein] + NADPH => Acyl carrier protein + CO2 + H2O + NADP+ + Cis-tetradec-7-enoyl-[acyl-carrier protein] (n-C14:1)  (cytosol)
   Genes: (k141_11_8 and k141_26_13 and k141_46_83) or (k141_11_8 and k141_26_13 and k141_37_57 and k141_46_83)

2. B-ketoacyl synthetase (octadecanoate), EC 2.3.1.41
   Acetyl-CoA + 23 H+ + 8 Malonyl CoA + 16 NADPH => 8 CO2 + 9 CoA + 7 H2O + 16 NADP+ + Octadecanoate (n-C18:0)  (cytosol)
   Genes: (k141_11_8 and k141_37_57 and k141_44_498 and k141_46_83) or (k141_11_8 and k141_37_57 and k141_44_498 and k141_46_83 and k141_64_264)

3. B-ketoacyl synthetase (n-C18:1)
   Acetyl-CoA + 22 H+ + 8 Malonyl CoA + 15 NADPH => 8 CO2 + 9 CoA + 7 H2O + 15 NADP+ + Octadecenoate (n-C18:1)  (cytosol)
   Genes: (k141_11_8 and k141_37_57 and k141_44_498 and k141_46_83) or (k141_11_8 and k141_37_57 and k141_44_498 and k141_46_83 and k141_64_264)

4. B-ketoacyl synthetase (n-C16:1)
   Acetyl-CoA + 19 H+ + 7 Malonyl CoA + 13 NADPH => 7 CO2 + 8 CoA + 6 H2O + Hexadecenoate (n-C16:1) + 13 NADP+  (cytosol)
   Genes: (k141_11_8 and k141_37_57 and k141_44_498 and k141_46_83) or (k141_11_8 and k141_37_57 and k141_44_498 and k141_46_83 and k141_64_264)

Genes: k141_11_8, k141_26_13, k141_46_83, k141_37_57, k141_44_498, k141_64_264